One subsystem of ecModel_batch (SysBioChalmers/EnzymeConstrained_humanModels), a genome-scale metabolic model of Homo sapiens: 425 reactions and 3 genes (part 2 of 2).

213. (reversible) (No1)
   7.215e-06 prot_P43155 [extracellular] + pmet_HMR_2735_REV [mitochondria] -> (11Z,14Z,17Z)-eicosatrienoyl-CoA [mitochondria] + L-carnitine [mitochondria]
   Genes: CRAT

214. (arm)
   13,16,19-docosatrienoyl-CoA + L-carnitine -> pmet_HMR_2738  (mitochondria)
   Genes: CRAT or CPT2

215. (No1)
   7.215e-06 prot_P43155 [extracellular] + pmet_HMR_2738 [mitochondria] -> 13,16,19-docosatrienoylcarnitine [mitochondria] + CoA [mitochondria]
   Genes: CRAT

216. (reversible) (arm)
   13,16,19-docosatrienoylcarnitine + CoA -> pmet_HMR_2738_REV  (mitochondria)
   Genes: CRAT or CPT2

217. (reversible) (No1)
   7.215e-06 prot_P43155 [extracellular] + pmet_HMR_2738_REV [mitochondria] -> 13,16,19-docosatrienoyl-CoA [mitochondria] + L-carnitine [mitochondria]
   Genes: CRAT

218. (arm)
   10,13,16,19-docosatetraenoyl-CoA + L-carnitine -> pmet_HMR_2741  (mitochondria)
   Genes: CRAT or CPT2

219. (No1)
   7.215e-06 prot_P43155 [extracellular] + pmet_HMR_2741 [mitochondria] -> 10,13,16,19-docosatetraenoylcarnitine [mitochondria] + CoA [mitochondria]
   Genes: CRAT

220. (reversible) (arm)
   10,13,16,19-docosatetraenoylcarnitine + CoA -> pmet_HMR_2741_REV  (mitochondria)
   Genes: CRAT or CPT2

221. (reversible) (No1)
   7.215e-06 prot_P43155 [extracellular] + pmet_HMR_2741_REV [mitochondria] -> 10,13,16,19-docosatetraenoyl-CoA [mitochondria] + L-carnitine [mitochondria]
   Genes: CRAT

222. (arm)
   (7Z,10Z,13Z,16Z)-docosatetraenoyl-CoA + L-carnitine -> pmet_HMR_2761  (mitochondria)
   Genes: CRAT or CPT2

223. (No1)
   7.215e-06 prot_P43155 [extracellular] + pmet_HMR_2761 [mitochondria] -> CoA [mitochondria] + ocosatetraenoylcarnitine [mitochondria]
   Genes: CRAT

224. (reversible) (arm)
   CoA + ocosatetraenoylcarnitine -> pmet_HMR_2761_REV  (mitochondria)
   Genes: CRAT or CPT2

225. (reversible) (No1)
   7.215e-06 prot_P43155 [extracellular] + pmet_HMR_2761_REV [mitochondria] -> (7Z,10Z,13Z,16Z)-docosatetraenoyl-CoA [mitochondria] + L-carnitine [mitochondria]
   Genes: CRAT

226. (arm)
   (4Z,7Z,10Z,13Z,16Z)-docosapentaenoyl-CoA + L-carnitine -> pmet_HMR_2766  (mitochondria)
   Genes: CRAT or CPT2

227. (No1)
   7.215e-06 prot_P43155 [extracellular] + pmet_HMR_2766 [mitochondria] -> (4Z,7Z,10Z,13Z,16Z)-docosapentaenoylcarnitine [mitochondria] + CoA [mitochondria]
   Genes: CRAT

228. (reversible) (arm)
   (4Z,7Z,10Z,13Z,16Z)-docosapentaenoylcarnitine + CoA -> pmet_HMR_2766_REV  (mitochondria)
   Genes: CRAT or CPT2

229. (reversible) (No1)
   7.215e-06 prot_P43155 [extracellular] + pmet_HMR_2766_REV [mitochondria] -> (4Z,7Z,10Z,13Z,16Z)-docosapentaenoyl-CoA [mitochondria] + L-carnitine [mitochondria]
   Genes: CRAT

230. (arm)
   (11Z,14Z)-eicosadienoyl-CoA + L-carnitine -> pmet_HMR_2770  (mitochondria)
   Genes: CRAT or CPT2

231. (No1)
   7.215e-06 prot_P43155 [extracellular] + pmet_HMR_2770 [mitochondria] -> CoA [mitochondria] + eicosadienoylcarnitine [mitochondria]
   Genes: CRAT

232. (reversible) (arm)
   CoA + eicosadienoylcarnitine -> pmet_HMR_2770_REV  (mitochondria)
   Genes: CRAT or CPT2

233. (reversible) (No1)
   7.215e-06 prot_P43155 [extracellular] + pmet_HMR_2770_REV [mitochondria] -> (11Z,14Z)-eicosadienoyl-CoA [mitochondria] + L-carnitine [mitochondria]
   Genes: CRAT

234. (arm)
   (13Z,16Z)-docosadienoyl-CoA + L-carnitine -> pmet_HMR_2773  (mitochondria)
   Genes: CRAT or CPT2

235. (No1)
   7.215e-06 prot_P43155 [extracellular] + pmet_HMR_2773 [mitochondria] -> (13Z,16Z)-docosadienoylcarnitine [mitochondria] + CoA [mitochondria] + H+ [mitochondria]
   Genes: CRAT

236. (reversible) (arm)
   (13Z,16Z)-docosadienoylcarnitine + CoA + H+ -> pmet_HMR_2773_REV  (mitochondria)
   Genes: CRAT or CPT2

237. (reversible) (No1)
   7.215e-06 prot_P43155 [extracellular] + pmet_HMR_2773_REV [mitochondria] -> (13Z,16Z)-docosadienoyl-CoA [mitochondria] + L-carnitine [mitochondria]
   Genes: CRAT

238. (arm)
   10,13,16-docosatrienoyl-CoA + L-carnitine -> pmet_HMR_2776  (mitochondria)
   Genes: CRAT or CPT2

239. (No1)
   7.215e-06 prot_P43155 [extracellular] + pmet_HMR_2776 [mitochondria] -> 10,13,16-docosatrienoylcarnitine [mitochondria] + CoA [mitochondria]
   Genes: CRAT

240. (reversible) (arm)
   10,13,16-docosatrienoylcarnitine + CoA -> pmet_HMR_2776_REV  (mitochondria)
   Genes: CRAT or CPT2

241. (reversible) (No1)
   7.215e-06 prot_P43155 [extracellular] + pmet_HMR_2776_REV [mitochondria] -> 10,13,16-docosatrienoyl-CoA [mitochondria] + L-carnitine [mitochondria]
   Genes: CRAT

242. (reversible) (arm)
   butyryl-CoA + L-carnitine -> pmet_HMR_0161_REV  (mitochondria)
   Genes: CRAT or CPT2

243. (reversible) (No1)
   7.215e-06 prot_P43155 [extracellular] + pmet_HMR_0161_REV [mitochondria] -> CoA [mitochondria] + O-butanoylcarnitine [mitochondria]
   Genes: CRAT

244. (arm)
   CoA + O-butanoylcarnitine -> pmet_HMR_0161  (mitochondria)
   Genes: CRAT or CPT2

245. (No1)
   pmet_HMR_0161 [mitochondria] + 7.215e-06 prot_P43155 [extracellular] -> butyryl-CoA [mitochondria] + L-carnitine [mitochondria]
   Genes: CRAT

246. (reversible) (arm)
   acetyl-CoA + L-carnitine -> pmet_HMR_2593_REV  (mitochondria)
   Genes: CRAT or CPT2

247. (reversible) (No1)
   7.215e-06 prot_P43155 [extracellular] + pmet_HMR_2593_REV [mitochondria] -> CoA [mitochondria] + O-acetylcarnitine [mitochondria]
   Genes: CRAT

248. (arm)
   CoA + O-acetylcarnitine -> pmet_HMR_2593  (mitochondria)
   Genes: CRAT or CPT2

249. (No1)
   7.215e-06 prot_P43155 [extracellular] + pmet_HMR_2593 [mitochondria] -> acetyl-CoA [mitochondria] + L-carnitine [mitochondria]
   Genes: CRAT

250. (reversible) (arm)
   L-carnitine + propanoyl-CoA -> pmet_HMR_2598_REV  (mitochondria)
   Genes: CRAT or CPT2

251. (reversible) (No1)
   7.215e-06 prot_P43155 [extracellular] + pmet_HMR_2598_REV [mitochondria] -> CoA [mitochondria] + O-propanoylcarnitine [mitochondria]
   Genes: CRAT

252. (arm)
   CoA + O-propanoylcarnitine -> pmet_HMR_2598  (mitochondria)
   Genes: CRAT or CPT2

253. (No1)
   7.215e-06 prot_P43155 [extracellular] + pmet_HMR_2598 [mitochondria] -> L-carnitine [mitochondria] + propanoyl-CoA [mitochondria]
   Genes: CRAT

254. (reversible) (arm)
   L-carnitine + malonyl-CoA -> pmet_HMR_2601_REV  (mitochondria)
   Genes: CRAT or CPT2

255. (reversible) (No1)
   7.215e-06 prot_P43155 [extracellular] + pmet_HMR_2601_REV [mitochondria] -> CoA [mitochondria] + malonyl-carnitin [mitochondria]
   Genes: CRAT

256. (arm)
   CoA + malonyl-carnitin -> pmet_HMR_2601  (mitochondria)
   Genes: CRAT or CPT2

257. (No1)
   7.215e-06 prot_P43155 [extracellular] + pmet_HMR_2601 [mitochondria] -> L-carnitine [mitochondria] + malonyl-CoA [mitochondria]
   Genes: CRAT

258. (reversible) (arm)
   L-carnitine + tridecanoyl-CoA -> pmet_HMR_2607_REV  (mitochondria)
   Genes: CRAT or CPT2

259. (reversible) (No1)
   7.215e-06 prot_P43155 [extracellular] + pmet_HMR_2607_REV [mitochondria] -> CoA [mitochondria] + tridecanoylcarnitine [mitochondria]
   Genes: CRAT

260. (arm)
   CoA + tridecanoylcarnitine -> pmet_HMR_2607  (mitochondria)
   Genes: CRAT or CPT2

261. (No1)
   7.215e-06 prot_P43155 [extracellular] + pmet_HMR_2607 [mitochondria] -> L-carnitine [mitochondria] + tridecanoyl-CoA [mitochondria]
   Genes: CRAT

262. (reversible) (arm)
   L-carnitine + myristoyl-CoA -> pmet_HMR_2610_REV  (mitochondria)
   Genes: CRAT or CPT2

263. (reversible) (No1)
   7.215e-06 prot_P43155 [extracellular] + pmet_HMR_2610_REV [mitochondria] -> CoA [mitochondria] + tetradecanoylcarnitine [mitochondria]
   Genes: CRAT

264. (arm)
   CoA + tetradecanoylcarnitine -> pmet_HMR_2610  (mitochondria)
   Genes: CRAT or CPT2

265. (No1)
   7.215e-06 prot_P43155 [extracellular] + pmet_HMR_2610 [mitochondria] -> L-carnitine [mitochondria] + myristoyl-CoA [mitochondria]
   Genes: CRAT

266. (reversible) (arm)
   L-carnitine + pentadecanoyl-CoA -> pmet_HMR_2625_REV  (mitochondria)
   Genes: CRAT or CPT2

267. (reversible) (No1)
   7.215e-06 prot_P43155 [extracellular] + pmet_HMR_2625_REV [mitochondria] -> CoA [mitochondria] + pentadecanoylcarnitine [mitochondria]
   Genes: CRAT

268. (arm)
   CoA + pentadecanoylcarnitine -> pmet_HMR_2625  (mitochondria)
   Genes: CRAT or CPT2

269. (No1)
   7.215e-06 prot_P43155 [extracellular] + pmet_HMR_2625 [mitochondria] -> L-carnitine [mitochondria] + pentadecanoyl-CoA [mitochondria]
   Genes: CRAT

270. (reversible) (arm)
   L-carnitine + palmitoyl-CoA -> pmet_HMR_2630_REV  (mitochondria)
   Genes: CRAT or CPT2

271. (reversible) (No1)
   7.215e-06 prot_P43155 [extracellular] + pmet_HMR_2630_REV [mitochondria] -> CoA [mitochondria] + L-palmitoylcarnitine [mitochondria]
   Genes: CRAT

272. (arm)
   CoA + L-palmitoylcarnitine -> pmet_HMR_2630  (mitochondria)
   Genes: CRAT or CPT2

273. (No1)
   7.215e-06 prot_P43155 [extracellular] + pmet_HMR_2630 [mitochondria] -> L-carnitine [mitochondria] + palmitoyl-CoA [mitochondria]
   Genes: CRAT

274. (reversible) (arm)
   L-carnitine + palmitoleoyl-CoA -> pmet_HMR_2640_REV  (mitochondria)
   Genes: CRAT or CPT2

275. (reversible) (No1)
   7.215e-06 prot_P43155 [extracellular] + pmet_HMR_2640_REV [mitochondria] -> CoA [mitochondria] + palmitoleoyl-carnitine [mitochondria]
   Genes: CRAT

276. (arm)
   CoA + palmitoleoyl-carnitine -> pmet_HMR_2640  (mitochondria)
   Genes: CRAT or CPT2

277. (No1)
   7.215e-06 prot_P43155 [extracellular] + pmet_HMR_2640 [mitochondria] -> L-carnitine [mitochondria] + palmitoleoyl-CoA [mitochondria]
   Genes: CRAT

278. (reversible) (arm)
   L-carnitine + stearoyl-CoA -> pmet_HMR_2656_REV  (mitochondria)
   Genes: CRAT or CPT2

279. (reversible) (No1)
   7.215e-06 prot_P43155 [extracellular] + pmet_HMR_2656_REV [mitochondria] -> CoA [mitochondria] + stearoylcarnitine [mitochondria]
   Genes: CRAT

280. (arm)
   CoA + stearoylcarnitine -> pmet_HMR_2656  (mitochondria)
   Genes: CRAT or CPT2

281. (No1)
   7.215e-06 prot_P43155 [extracellular] + pmet_HMR_2656 [mitochondria] -> L-carnitine [mitochondria] + stearoyl-CoA [mitochondria]
   Genes: CRAT

282. (reversible) (arm)
   cis-vaccenoyl-CoA + L-carnitine -> pmet_HMR_2662_REV  (mitochondria)
   Genes: CRAT or CPT2

283. (reversible) (No1)
   7.215e-06 prot_P43155 [extracellular] + pmet_HMR_2662_REV [mitochondria] -> CoA [mitochondria] + octadecenoylcarnitine(7) [mitochondria]
   Genes: CRAT

284. (arm)
   CoA + octadecenoylcarnitine(7) -> pmet_HMR_2662  (mitochondria)
   Genes: CRAT or CPT2

285. (No1)
   7.215e-06 prot_P43155 [extracellular] + pmet_HMR_2662 [mitochondria] -> cis-vaccenoyl-CoA [mitochondria] + L-carnitine [mitochondria]
   Genes: CRAT

286. (reversible) (arm)
   L-carnitine + oleoyl-CoA -> pmet_HMR_2665_REV  (mitochondria)
   Genes: CRAT or CPT2

287. (reversible) (No1)
   7.215e-06 prot_P43155 [extracellular] + pmet_HMR_2665_REV [mitochondria] -> CoA [mitochondria] + L-oleoylcarnitine [mitochondria]
   Genes: CRAT

288. (arm)
   CoA + L-oleoylcarnitine -> pmet_HMR_2665  (mitochondria)
   Genes: CRAT or CPT2

289. (No1)
   7.215e-06 prot_P43155 [extracellular] + pmet_HMR_2665 [mitochondria] -> L-carnitine [mitochondria] + oleoyl-CoA [mitochondria]
   Genes: CRAT

290. (reversible) (arm)
   L-carnitine + nonadecanoyl-CoA -> pmet_HMR_2677_REV  (mitochondria)
   Genes: CRAT or CPT2

291. (reversible) (No1)
   7.215e-06 prot_P43155 [extracellular] + pmet_HMR_2677_REV [mitochondria] -> CoA [mitochondria] + nonadecanoylcarnitine [mitochondria]
   Genes: CRAT

292. (arm)
   CoA + nonadecanoylcarnitine -> pmet_HMR_2677  (mitochondria)
   Genes: CRAT or CPT2

293. (No1)
   7.215e-06 prot_P43155 [extracellular] + pmet_HMR_2677 [mitochondria] -> L-carnitine [mitochondria] + nonadecanoyl-CoA [mitochondria]
   Genes: CRAT

294. (reversible) (arm)
   eicosanoyl-CoA + L-carnitine -> pmet_HMR_2680_REV  (mitochondria)
   Genes: CRAT or CPT2

295. (reversible) (No1)
   7.215e-06 prot_P43155 [extracellular] + pmet_HMR_2680_REV [mitochondria] -> CoA [mitochondria] + eicosanoylcarnitine [mitochondria]
   Genes: CRAT

296. (arm)
   CoA + eicosanoylcarnitine -> pmet_HMR_2680  (mitochondria)
   Genes: CRAT or CPT2

297. (No1)
   7.215e-06 prot_P43155 [extracellular] + pmet_HMR_2680 [mitochondria] -> eicosanoyl-CoA [mitochondria] + L-carnitine [mitochondria]
   Genes: CRAT

298. (reversible) (arm)
   heneicosanoyl-CoA + L-carnitine -> pmet_HMR_2701_REV  (mitochondria)
   Genes: CRAT or CPT2

299. (reversible) (No1)
   7.215e-06 prot_P43155 [extracellular] + pmet_HMR_2701_REV [mitochondria] -> CoA [mitochondria] + heneicosanoylcarnitine [mitochondria]
   Genes: CRAT

300. (arm)
   CoA + heneicosanoylcarnitine -> pmet_HMR_2701  (mitochondria)
   Genes: CRAT or CPT2

301. (No1)
   7.215e-06 prot_P43155 [extracellular] + pmet_HMR_2701 [mitochondria] -> heneicosanoyl-CoA [mitochondria] + L-carnitine [mitochondria]
   Genes: CRAT

302. (reversible) (arm)
   docosanoyl-CoA + L-carnitine -> pmet_HMR_2704_REV  (mitochondria)
   Genes: CRAT or CPT2

303. (reversible) (No1)
   7.215e-06 prot_P43155 [extracellular] + pmet_HMR_2704_REV [mitochondria] -> CoA [mitochondria] + docosanoylcarnitine [mitochondria]
   Genes: CRAT

304. (arm)
   CoA + docosanoylcarnitine -> pmet_HMR_2704  (mitochondria)
   Genes: CRAT or CPT2

305. (No1)
   7.215e-06 prot_P43155 [extracellular] + pmet_HMR_2704 [mitochondria] -> docosanoyl-CoA [mitochondria] + L-carnitine [mitochondria]
   Genes: CRAT

306. (reversible) (arm)
   L-carnitine + linolenoyl-CoA -> pmet_HMR_2713_REV  (mitochondria)
   Genes: CRAT or CPT2

307. (reversible) (No1)
   7.215e-06 prot_P43155 [extracellular] + pmet_HMR_2713_REV [mitochondria] -> CoA [mitochondria] + octadecatrienoylcarnitine [mitochondria]
   Genes: CRAT

308. (arm)
   CoA + octadecatrienoylcarnitine -> pmet_HMR_2713  (mitochondria)
   Genes: CRAT or CPT2

309. (No1)
   7.215e-06 prot_P43155 [extracellular] + pmet_HMR_2713 [mitochondria] -> L-carnitine [mitochondria] + linolenoyl-CoA [mitochondria]
   Genes: CRAT

310. (reversible) (arm)
   gamma-linolenoyl-CoA + L-carnitine -> pmet_HMR_2750_REV  (mitochondria)
   Genes: CRAT or CPT2

311. (reversible) (No1)
   7.215e-06 prot_P43155 [extracellular] + pmet_HMR_2750_REV [mitochondria] -> CoA [mitochondria] + gamma-linolenoylcarnitine [mitochondria]
   Genes: CRAT

312. (arm)
   CoA + gamma-linolenoylcarnitine -> pmet_HMR_2750  (mitochondria)
   Genes: CRAT or CPT2

313. (No1)
   7.215e-06 prot_P43155 [extracellular] + pmet_HMR_2750 [mitochondria] -> gamma-linolenoyl-CoA [mitochondria] + L-carnitine [mitochondria]
   Genes: CRAT

314. (reversible) (arm)
   dihomo-gamma-linolenoyl-CoA + L-carnitine -> pmet_HMR_2754_REV  (mitochondria)
   Genes: CRAT or CPT2

315. (reversible) (No1)
   7.215e-06 prot_P43155 [extracellular] + pmet_HMR_2754_REV [mitochondria] -> CoA [mitochondria] + eicosatrienoylcarnitine [mitochondria]
   Genes: CRAT

316. (arm)
   CoA + eicosatrienoylcarnitine -> pmet_HMR_2754  (mitochondria)
   Genes: CRAT or CPT2

317. (No1)
   7.215e-06 prot_P43155 [extracellular] + pmet_HMR_2754 [mitochondria] -> dihomo-gamma-linolenoyl-CoA [mitochondria] + L-carnitine [mitochondria]
   Genes: CRAT

318. (reversible) (arm)
   arachidonyl-CoA + L-carnitine -> pmet_HMR_2758_REV  (mitochondria)
   Genes: CRAT or CPT2

319. (reversible) (No1)
   7.215e-06 prot_P43155 [extracellular] + pmet_HMR_2758_REV [mitochondria] -> arachidonyl-carnitine [mitochondria] + CoA [mitochondria]
   Genes: CRAT

320. (arm)
   arachidonyl-carnitine + CoA -> pmet_HMR_2758  (mitochondria)
   Genes: CRAT or CPT2

321. (No1)
   7.215e-06 prot_P43155 [extracellular] + pmet_HMR_2758 [mitochondria] -> arachidonyl-CoA [mitochondria] + L-carnitine [mitochondria]
   Genes: CRAT

322. (No2)
   0.0057438 prot_P23786 [extracellular] + pmet_HMR_2758 [mitochondria] -> arachidonyl-CoA [mitochondria] + L-carnitine [mitochondria]
   Genes: CPT2

323. (reversible) (No2)
   0.0057438 prot_P23786 [extracellular] + pmet_HMR_2758_REV [mitochondria] -> arachidonyl-carnitine [mitochondria] + CoA [mitochondria]
   Genes: CPT2

324. (No2)
   0.0057438 prot_P23786 [extracellular] + pmet_HMR_2754 [mitochondria] -> dihomo-gamma-linolenoyl-CoA [mitochondria] + L-carnitine [mitochondria]
   Genes: CPT2

325. (reversible) (No2)
   0.0057438 prot_P23786 [extracellular] + pmet_HMR_2754_REV [mitochondria] -> CoA [mitochondria] + eicosatrienoylcarnitine [mitochondria]
   Genes: CPT2

326. (No2)
   0.0057438 prot_P23786 [extracellular] + pmet_HMR_2750 [mitochondria] -> gamma-linolenoyl-CoA [mitochondria] + L-carnitine [mitochondria]
   Genes: CPT2

327. (reversible) (No2)
   0.0057438 prot_P23786 [extracellular] + pmet_HMR_2750_REV [mitochondria] -> CoA [mitochondria] + gamma-linolenoylcarnitine [mitochondria]
   Genes: CPT2

328. (No2)
   0.0057438 prot_P23786 [extracellular] + pmet_HMR_2713 [mitochondria] -> L-carnitine [mitochondria] + linolenoyl-CoA [mitochondria]
   Genes: CPT2

329. (reversible) (No2)
   0.0057438 prot_P23786 [extracellular] + pmet_HMR_2713_REV [mitochondria] -> CoA [mitochondria] + octadecatrienoylcarnitine [mitochondria]
   Genes: CPT2

330. (No2)
   0.0057438 prot_P23786 [extracellular] + pmet_HMR_2704 [mitochondria] -> docosanoyl-CoA [mitochondria] + L-carnitine [mitochondria]
   Genes: CPT2

331. (reversible) (No2)
   0.0057438 prot_P23786 [extracellular] + pmet_HMR_2704_REV [mitochondria] -> CoA [mitochondria] + docosanoylcarnitine [mitochondria]
   Genes: CPT2

332. (No2)
   0.0057438 prot_P23786 [extracellular] + pmet_HMR_2701 [mitochondria] -> heneicosanoyl-CoA [mitochondria] + L-carnitine [mitochondria]
   Genes: CPT2

333. (reversible) (No2)
   0.0057438 prot_P23786 [extracellular] + pmet_HMR_2701_REV [mitochondria] -> CoA [mitochondria] + heneicosanoylcarnitine [mitochondria]
   Genes: CPT2

334. (No2)
   0.0057438 prot_P23786 [extracellular] + pmet_HMR_2680 [mitochondria] -> eicosanoyl-CoA [mitochondria] + L-carnitine [mitochondria]
   Genes: CPT2

335. (reversible) (No2)
   0.0057438 prot_P23786 [extracellular] + pmet_HMR_2680_REV [mitochondria] -> CoA [mitochondria] + eicosanoylcarnitine [mitochondria]
   Genes: CPT2

336. (No2)
   0.0057438 prot_P23786 [extracellular] + pmet_HMR_2677 [mitochondria] -> L-carnitine [mitochondria] + nonadecanoyl-CoA [mitochondria]
   Genes: CPT2

337. (reversible) (No2)
   0.0057438 prot_P23786 [extracellular] + pmet_HMR_2677_REV [mitochondria] -> CoA [mitochondria] + nonadecanoylcarnitine [mitochondria]
   Genes: CPT2

338. (No2)
   0.0057438 prot_P23786 [extracellular] + pmet_HMR_2665 [mitochondria] -> L-carnitine [mitochondria] + oleoyl-CoA [mitochondria]
   Genes: CPT2

339. (reversible) (No2)
   0.0057438 prot_P23786 [extracellular] + pmet_HMR_2665_REV [mitochondria] -> CoA [mitochondria] + L-oleoylcarnitine [mitochondria]
   Genes: CPT2

340. (No2)
   0.0057438 prot_P23786 [extracellular] + pmet_HMR_2662 [mitochondria] -> cis-vaccenoyl-CoA [mitochondria] + L-carnitine [mitochondria]
   Genes: CPT2

341. (reversible) (No2)
   0.0057438 prot_P23786 [extracellular] + pmet_HMR_2662_REV [mitochondria] -> CoA [mitochondria] + octadecenoylcarnitine(7) [mitochondria]
   Genes: CPT2

342. (No2)
   0.0057438 prot_P23786 [extracellular] + pmet_HMR_2656 [mitochondria] -> L-carnitine [mitochondria] + stearoyl-CoA [mitochondria]
   Genes: CPT2

343. (reversible) (No2)
   0.0057438 prot_P23786 [extracellular] + pmet_HMR_2656_REV [mitochondria] -> CoA [mitochondria] + stearoylcarnitine [mitochondria]
   Genes: CPT2

344. (No2)
   0.0057438 prot_P23786 [extracellular] + pmet_HMR_2640 [mitochondria] -> L-carnitine [mitochondria] + palmitoleoyl-CoA [mitochondria]
   Genes: CPT2

345. (reversible) (No2)
   0.0057438 prot_P23786 [extracellular] + pmet_HMR_2640_REV [mitochondria] -> CoA [mitochondria] + palmitoleoyl-carnitine [mitochondria]
   Genes: CPT2

346. (No2)
   0.0057438 prot_P23786 [extracellular] + pmet_HMR_2630 [mitochondria] -> L-carnitine [mitochondria] + palmitoyl-CoA [mitochondria]
   Genes: CPT2

347. (reversible) (No2)
   0.0057438 prot_P23786 [extracellular] + pmet_HMR_2630_REV [mitochondria] -> CoA [mitochondria] + L-palmitoylcarnitine [mitochondria]
   Genes: CPT2

348. (No2)
   0.0057438 prot_P23786 [extracellular] + pmet_HMR_2625 [mitochondria] -> L-carnitine [mitochondria] + pentadecanoyl-CoA [mitochondria]
   Genes: CPT2

349. (reversible) (No2)
   0.0057438 prot_P23786 [extracellular] + pmet_HMR_2625_REV [mitochondria] -> CoA [mitochondria] + pentadecanoylcarnitine [mitochondria]
   Genes: CPT2

350. (No2)
   0.0057438 prot_P23786 [extracellular] + pmet_HMR_2610 [mitochondria] -> L-carnitine [mitochondria] + myristoyl-CoA [mitochondria]
   Genes: CPT2

351. (reversible) (No2)
   0.0057438 prot_P23786 [extracellular] + pmet_HMR_2610_REV [mitochondria] -> CoA [mitochondria] + tetradecanoylcarnitine [mitochondria]
   Genes: CPT2

352. (No2)
   0.0057438 prot_P23786 [extracellular] + pmet_HMR_2607 [mitochondria] -> L-carnitine [mitochondria] + tridecanoyl-CoA [mitochondria]
   Genes: CPT2

353. (reversible) (No2)
   0.0057438 prot_P23786 [extracellular] + pmet_HMR_2607_REV [mitochondria] -> CoA [mitochondria] + tridecanoylcarnitine [mitochondria]
   Genes: CPT2

354. (No2)
   0.0057438 prot_P23786 [extracellular] + pmet_HMR_2601 [mitochondria] -> L-carnitine [mitochondria] + malonyl-CoA [mitochondria]
   Genes: CPT2

355. (reversible) (No2)
   0.0057438 prot_P23786 [extracellular] + pmet_HMR_2601_REV [mitochondria] -> CoA [mitochondria] + malonyl-carnitin [mitochondria]
   Genes: CPT2

356. (No2)
   0.0057438 prot_P23786 [extracellular] + pmet_HMR_2598 [mitochondria] -> L-carnitine [mitochondria] + propanoyl-CoA [mitochondria]
   Genes: CPT2

357. (reversible) (No2)
   0.0057438 prot_P23786 [extracellular] + pmet_HMR_2598_REV [mitochondria] -> CoA [mitochondria] + O-propanoylcarnitine [mitochondria]
   Genes: CPT2

358. (No2)
   0.0057438 prot_P23786 [extracellular] + pmet_HMR_2593 [mitochondria] -> acetyl-CoA [mitochondria] + L-carnitine [mitochondria]
   Genes: CPT2

359. (reversible) (No2)
   0.0057438 prot_P23786 [extracellular] + pmet_HMR_2593_REV [mitochondria] -> CoA [mitochondria] + O-acetylcarnitine [mitochondria]
   Genes: CPT2

360. (No2)
   pmet_HMR_0161 [mitochondria] + 0.0057438 prot_P23786 [extracellular] -> butyryl-CoA [mitochondria] + L-carnitine [mitochondria]
   Genes: CPT2

361. (reversible) (No2)
   0.0057438 prot_P23786 [extracellular] + pmet_HMR_0161_REV [mitochondria] -> CoA [mitochondria] + O-butanoylcarnitine [mitochondria]
   Genes: CPT2

362. (reversible) (No2)
   0.0057438 prot_P23786 [extracellular] + pmet_HMR_2776_REV [mitochondria] -> 10,13,16-docosatrienoyl-CoA [mitochondria] + L-carnitine [mitochondria]
   Genes: CPT2

363. (No2)
   0.0057438 prot_P23786 [extracellular] + pmet_HMR_2776 [mitochondria] -> 10,13,16-docosatrienoylcarnitine [mitochondria] + CoA [mitochondria]
   Genes: CPT2

364. (reversible) (No2)
   0.0057438 prot_P23786 [extracellular] + pmet_HMR_2773_REV [mitochondria] -> (13Z,16Z)-docosadienoyl-CoA [mitochondria] + L-carnitine [mitochondria]
   Genes: CPT2

365. (No2)
   0.0057438 prot_P23786 [extracellular] + pmet_HMR_2773 [mitochondria] -> (13Z,16Z)-docosadienoylcarnitine [mitochondria] + CoA [mitochondria] + H+ [mitochondria]
   Genes: CPT2

366. (reversible) (No2)
   0.0057438 prot_P23786 [extracellular] + pmet_HMR_2770_REV [mitochondria] -> (11Z,14Z)-eicosadienoyl-CoA [mitochondria] + L-carnitine [mitochondria]
   Genes: CPT2

367. (No2)
   0.0057438 prot_P23786 [extracellular] + pmet_HMR_2770 [mitochondria] -> CoA [mitochondria] + eicosadienoylcarnitine [mitochondria]
   Genes: CPT2

368. (reversible) (No2)
   0.0057438 prot_P23786 [extracellular] + pmet_HMR_2766_REV [mitochondria] -> (4Z,7Z,10Z,13Z,16Z)-docosapentaenoyl-CoA [mitochondria] + L-carnitine [mitochondria]
   Genes: CPT2

369. (No2)
   0.0057438 prot_P23786 [extracellular] + pmet_HMR_2766 [mitochondria] -> (4Z,7Z,10Z,13Z,16Z)-docosapentaenoylcarnitine [mitochondria] + CoA [mitochondria]
   Genes: CPT2

370. (reversible) (No2)
   0.0057438 prot_P23786 [extracellular] + pmet_HMR_2761_REV [mitochondria] -> (7Z,10Z,13Z,16Z)-docosatetraenoyl-CoA [mitochondria] + L-carnitine [mitochondria]
   Genes: CPT2

371. (No2)
   0.0057438 prot_P23786 [extracellular] + pmet_HMR_2761 [mitochondria] -> CoA [mitochondria] + ocosatetraenoylcarnitine [mitochondria]
   Genes: CPT2

372. (reversible) (No2)
   0.0057438 prot_P23786 [extracellular] + pmet_HMR_2741_REV [mitochondria] -> 10,13,16,19-docosatetraenoyl-CoA [mitochondria] + L-carnitine [mitochondria]
   Genes: CPT2

373. (No2)
   0.0057438 prot_P23786 [extracellular] + pmet_HMR_2741 [mitochondria] -> 10,13,16,19-docosatetraenoylcarnitine [mitochondria] + CoA [mitochondria]
   Genes: CPT2

374. (reversible) (No2)
   0.0057438 prot_P23786 [extracellular] + pmet_HMR_2738_REV [mitochondria] -> 13,16,19-docosatrienoyl-CoA [mitochondria] + L-carnitine [mitochondria]
   Genes: CPT2

375. (No2)
   0.0057438 prot_P23786 [extracellular] + pmet_HMR_2738 [mitochondria] -> 13,16,19-docosatrienoylcarnitine [mitochondria] + CoA [mitochondria]
   Genes: CPT2

376. (reversible) (No2)
   0.0057438 prot_P23786 [extracellular] + pmet_HMR_2735_REV [mitochondria] -> (11Z,14Z,17Z)-eicosatrienoyl-CoA [mitochondria] + L-carnitine [mitochondria]
   Genes: CPT2

377. (No2)
   0.0057438 prot_P23786 [extracellular] + pmet_HMR_2735 [mitochondria] -> (11Z,14Z,17Z)-eicosatrienoylcarnitine [mitochondria] + CoA [mitochondria]
   Genes: CPT2

378. (reversible) (No2)
   0.0057438 prot_P23786 [extracellular] + pmet_HMR_2732_REV [mitochondria] -> (4Z,7Z,10Z,13Z,16Z,19Z)-docosahexaenoyl-CoA [mitochondria] + L-carnitine [mitochondria]
   Genes: CPT2

379. (No2)
   0.0057438 prot_P23786 [extracellular] + pmet_HMR_2732 [mitochondria] -> CoA [mitochondria] + docosahexaenoylcarnitine [mitochondria]
   Genes: CPT2

380. (reversible) (No2)
   0.0057438 prot_P23786 [extracellular] + pmet_HMR_2729_REV [mitochondria] -> (7Z,10Z,13Z,16Z,19Z)-docosapentaenoyl-CoA [mitochondria] + L-carnitine [mitochondria]
   Genes: CPT2

381. (No2)
   0.0057438 prot_P23786 [extracellular] + pmet_HMR_2729 [mitochondria] -> (7Z,10Z,13Z,16Z,19Z)-docosapentaenoylcarnitine [mitochondria] + CoA [mitochondria]
   Genes: CPT2

382. (reversible) (No2)
   0.0057438 prot_P23786 [extracellular] + pmet_HMR_2724_REV [mitochondria] -> (5Z,8Z,11Z,14Z,17Z)-eicosapentaenoyl-CoA [mitochondria] + L-carnitine [mitochondria]
   Genes: CPT2

383. (No2)
   0.0057438 prot_P23786 [extracellular] + pmet_HMR_2724 [mitochondria] -> (5Z,8Z,11Z,14Z,17Z)-eicosapentaenoylcarnitine [mitochondria] + CoA [mitochondria]
   Genes: CPT2

384. (reversible) (No2)
   0.0057438 prot_P23786 [extracellular] + pmet_HMR_2719_REV [mitochondria] -> (8Z,11Z,14Z,17Z)-eicosatetraenoyl-CoA [mitochondria] + L-carnitine [mitochondria]
   Genes: CPT2

385. (No2)
   0.0057438 prot_P23786 [extracellular] + pmet_HMR_2719 [mitochondria] -> (8Z,11Z,14Z,17Z)-eicosatetraenoylcarnitine [mitochondria] + CoA [mitochondria]
   Genes: CPT2

386. (reversible) (No2)
   0.0057438 prot_P23786 [extracellular] + pmet_HMR_2716_REV [mitochondria] -> (6Z,9Z,12Z,15Z)-octadecatetraenoyl-CoA [mitochondria] + L-carnitine [mitochondria]
   Genes: CPT2

387. (No2)
   0.0057438 prot_P23786 [extracellular] + pmet_HMR_2716 [mitochondria] -> (6Z,9Z,12Z,15Z)-octadecatetraenoylcarnitine [mitochondria] + CoA [mitochondria]
   Genes: CPT2

388. (reversible) (No2)
   0.0057438 prot_P23786 [extracellular] + pmet_HMR_2710_REV [mitochondria] -> (11Z)-docosenoyl-CoA [mitochondria] + L-carnitine [mitochondria]
   Genes: CPT2

389. (No2)
   0.0057438 prot_P23786 [extracellular] + pmet_HMR_2710 [mitochondria] -> CoA [mitochondria] + docosenoylcarnitine(11) [mitochondria]
   Genes: CPT2

390. (reversible) (No2)
   0.0057438 prot_P23786 [extracellular] + pmet_HMR_2707_REV [mitochondria] -> (13Z)-docosenoyl-CoA [mitochondria] + L-carnitine [mitochondria]
   Genes: CPT2

391. (No2)
   0.0057438 prot_P23786 [extracellular] + pmet_HMR_2707 [mitochondria] -> CoA [mitochondria] + docosenoylcarnitine [mitochondria]
   Genes: CPT2

392. (reversible) (No2)
   0.0057438 prot_P23786 [extracellular] + pmet_HMR_2697_REV [mitochondria] -> (5Z,8Z,11Z)-eicosatrienoyl-CoA [mitochondria] + L-carnitine [mitochondria]
   Genes: CPT2

393. (No2)
   0.0057438 prot_P23786 [extracellular] + pmet_HMR_2697 [mitochondria] -> (5Z,8Z,11Z)-eicosatrienoylcarnitine [mitochondria] + CoA [mitochondria]
   Genes: CPT2

394. (reversible) (No2)
   0.0057438 prot_P23786 [extracellular] + pmet_HMR_2692_REV [mitochondria] -> (8Z,11Z)-eicosadienoyl-CoA [mitochondria] + L-carnitine [mitochondria]
   Genes: CPT2

395. (No2)
   0.0057438 prot_P23786 [extracellular] + pmet_HMR_2692 [mitochondria] -> (8Z,11Z)-eicosadienoylcarnitine [mitochondria] + CoA [mitochondria]
   Genes: CPT2

396. (reversible) (No2)
   0.0057438 prot_P23786 [extracellular] + pmet_HMR_2689_REV [mitochondria] -> 9-eicosenoyl-CoA [mitochondria] + L-carnitine [mitochondria]
   Genes: CPT2

397. (No2)
   0.0057438 prot_P23786 [extracellular] + pmet_HMR_2689 [mitochondria] -> CoA [mitochondria] + eicosenoylcarnitine(11) [mitochondria]
   Genes: CPT2

398. (reversible) (No2)
   0.0057438 prot_P23786 [extracellular] + pmet_HMR_2686_REV [mitochondria] -> (11Z)-eicosenoyl-CoA [mitochondria] + L-carnitine [mitochondria]
   Genes: CPT2

399. (No2)
   0.0057438 prot_P23786 [extracellular] + pmet_HMR_2686 [mitochondria] -> CoA [mitochondria] + eicosenoylcarnitine(9) [mitochondria]
   Genes: CPT2

400. (reversible) (No2)
   0.0057438 prot_P23786 [extracellular] + pmet_HMR_2683_REV [mitochondria] -> (13Z)-eicosenoyl-CoA [mitochondria] + L-carnitine [mitochondria]
   Genes: CPT2

401. (No2)
   0.0057438 prot_P23786 [extracellular] + pmet_HMR_2683 [mitochondria] -> CoA [mitochondria] + eicosenoylcarnitine(7) [mitochondria]
   Genes: CPT2

402. (reversible) (No2)
   0.0057438 prot_P23786 [extracellular] + pmet_HMR_2674_REV [mitochondria] -> (6Z,9Z)-octadecadienoyl-CoA [mitochondria] + L-carnitine [mitochondria]
   Genes: CPT2

403. (No2)
   0.0057438 prot_P23786 [extracellular] + pmet_HMR_2674 [mitochondria] -> (6Z,9Z)-octadecadienoylcarnitine [mitochondria] + CoA [mitochondria]
   Genes: CPT2

404. (reversible) (No2)
   0.0057438 prot_P23786 [extracellular] + pmet_HMR_2671_REV [mitochondria] -> (7Z)-octadecenoyl-CoA [mitochondria] + L-carnitine [mitochondria]
   Genes: CPT2

405. (No2)
   0.0057438 prot_P23786 [extracellular] + pmet_HMR_2671 [mitochondria] -> CoA [mitochondria] + octadecenoylcarnitine(11) [mitochondria]
   Genes: CPT2

406. (reversible) (No2)
   0.0057438 prot_P23786 [extracellular] + pmet_HMR_2668_REV [mitochondria] -> (9E)-octadecenoyl-CoA [mitochondria] + L-carnitine [mitochondria]
   Genes: CPT2

407. (No2)
   0.0057438 prot_P23786 [extracellular] + pmet_HMR_2668 [mitochondria] -> (9E)-octadecenoylcarnitine [mitochondria] + CoA [mitochondria]
   Genes: CPT2

408. (reversible) (No2)
   0.0057438 prot_P23786 [extracellular] + pmet_HMR_2659_REV [mitochondria] -> (13Z)-octadecenoyl-CoA [mitochondria] + L-carnitine [mitochondria]
   Genes: CPT2

409. (No2)
   0.0057438 prot_P23786 [extracellular] + pmet_HMR_2659 [mitochondria] -> CoA [mitochondria] + octadecenoylcarnitine(5) [mitochondria]
   Genes: CPT2

410. (reversible) (No2)
   0.0057438 prot_P23786 [extracellular] + pmet_HMR_2653_REV [mitochondria] -> 9-heptadecenoyl-CoA [mitochondria] + L-carnitine [mitochondria]
   Genes: CPT2

411. (No2)
   0.0057438 prot_P23786 [extracellular] + pmet_HMR_2653 [mitochondria] -> CoA [mitochondria] + heptadecenoylcarnitine(8) [mitochondria]
   Genes: CPT2

412. (reversible) (No2)
   0.0057438 prot_P23786 [extracellular] + pmet_HMR_2622_REV [mitochondria] -> 5-tetradecenoyl-CoA [mitochondria] + L-carnitine [mitochondria]
   Genes: CPT2

413. (No2)
   0.0057438 prot_P23786 [extracellular] + pmet_HMR_2622 [mitochondria] -> CoA [mitochondria] + tetradecenoylcarnitine(9) [mitochondria]
   Genes: CPT2

414. (reversible) (No2)
   0.0057438 prot_P23786 [extracellular] + pmet_HMR_2618_REV [mitochondria] -> (7Z)-tetradecenoyl-CoA [mitochondria] + L-carnitine [mitochondria]
   Genes: CPT2

415. (No2)
   0.0057438 prot_P23786 [extracellular] + pmet_HMR_2618 [mitochondria] -> CoA [mitochondria] + tetradecenoylcarnitine(7) [mitochondria]
   Genes: CPT2

416. (reversible) (No2)
   0.0057438 prot_P23786 [extracellular] + pmet_HMR_2613_REV [mitochondria] -> (9E)-tetradecenoyl-CoA [mitochondria] + L-carnitine [mitochondria]
   Genes: CPT2

417. (No2)
   0.0057438 prot_P23786 [extracellular] + pmet_HMR_2613 [mitochondria] -> CoA [mitochondria] + tetradecenoylcarnitine(5) [mitochondria]
   Genes: CPT2

418. (reversible)
   L-carnitine [cytosol] + L-octanoylcarnitine [mitochondria] -> L-carnitine [mitochondria] + L-octanoylcarnitine [cytosol]
   Genes: SLC25A20

419. (arm)
   CoA + linoleic-carnitine -> pmet_HMR_2745  (mitochondria)
   Genes: CRAT or CPT2

420. (No1)
   7.215e-06 prot_P43155 [extracellular] + pmet_HMR_2745 [mitochondria] -> L-carnitine [mitochondria] + linoleoyl-CoA [mitochondria]
   Genes: CRAT

421. (No2)
   0.0057438 prot_P23786 [extracellular] + pmet_HMR_2745 [mitochondria] -> L-carnitine [mitochondria] + linoleoyl-CoA [mitochondria]
   Genes: CPT2

422. (reversible) (No2)
   0.0057438 prot_P23786 [extracellular] + pmet_HMR_2650_REV [mitochondria] -> (10Z)-heptadecenoyl-CoA [mitochondria] + L-carnitine [mitochondria]
   Genes: CPT2

423. (No2)
   0.0057438 prot_P23786 [extracellular] + pmet_HMR_2646 [mitochondria] -> heptadecanoyl-CoA [mitochondria] + L-carnitine [mitochondria]
   Genes: CPT2

424. (reversible) (No2)
   0.0057438 prot_P23786 [extracellular] + pmet_HMR_2635_REV [mitochondria] -> 7-hexadecenoyl-CoA [mitochondria] + L-carnitine [mitochondria]
   Genes: CPT2

425. (No2)
   0.0057438 prot_P23786 [extracellular] + pmet_HMR_2604 [mitochondria] -> lauroyl-CoA [mitochondria] + L-carnitine [mitochondria]
   Genes: CPT2

Subsystem: Carnitine shuttle (mitochondrial)